One subsystem of AGORA2 Escherichia coli 8 0586, a genome-scale metabolic model of Escherichia coli 8 0586, version 2.01: 21 reactions and 16 genes.

1. adenosylcobinamide amidohydrolase, EC 3.5.1.90
   adenosyl-cobyric acid + 1-Aminopropan-2-ol <=> Adenosyl cobinamide + H2O  (cytosol)
   Genes: WP_001322278.1

2. Adenosyl cobinamide kinase, EC 2.7.1.156
   Adenosyl cobinamide + ATP => Adenosyl cobinamide phosphate + ADP + H+  (cytosol)
   Genes: BD70_RS15260 or (WP_000951872.1 or BD70_RS01705)

3. Adenosyl cobinamide phosphate guanyltransferase, EC 2.7.1.156
   Adenosyl cobinamide phosphate + GTP + H+ => Adenosine-GDP-cobinamide + Diphosphate  (cytosol)
   Genes: 1005461.3.2758_35.peg

4. Adenosylcobalamin 5-phosphate synthase, EC 3.1.3.73
   Adenosine-GDP-cobinamide + N1-(alpha-D-ribosyl)-5,6-dimethylbenzimidazole => Adenosylcobalamin + GMP + H+  (cytosol)
   Genes: 1005461.3.2757_37.peg

5. cob(I)alamin adenosyltransferase, EC 2.5.1.17
   ATP + Cob(I)alamin + H+ <=> Adenosylcobalamin + triphosphate(5-)  (cytosol)

6. Cobinamide adenyltransferase, EC 2.5.1.17
   ATP + Cobinamide + H+ <=> Adenosyl cobinamide + triphosphate(5-)  (cytosol)
   Genes: BD70_RS05400 or BD70_RS10825

7. Adenosyl cobinamide kinase (GTP), EC 2.7.1.156
   Adenosyl cobinamide + GTP => Adenosyl cobinamide phosphate + GDP + H+  (cytosol)
   Genes: BD70_RS15260 or (WP_000951872.1 or BD70_RS01705)

8. adenosylcobinamide-phosphate synthase, EC 6.3.1.10
   adenosyl-cobyric acid + 1-Aminopropan-2-ol + ATP => Adenosyl cobinamide + ADP + H+ + phosphate  (cytosol)
   Genes: 1005461.3.1622.peg

9. adenosylcobinamide-phosphate synthase, EC 6.3.1.10
   adenosyl-cobyric acid + D-1-Aminopropan-2-ol O-phosphate + ATP => Adenosyl cobinamide phosphate + ADP + H+ + phosphate  (cytosol)
   Genes: 1005461.3.1622.peg

10. precorrin-4 C11-methyltransferase, EC 2.1.1.133
   S-Adenosyl-L-methionine + cobalt-precorrin 4 => S-Adenosyl-L-homocysteine + cobalt-precorrin 5 + H+  (cytosol)

11. S adenosyl L methionine precorrin 1 C methyltransferase
   S-Adenosyl-L-methionine + Precorrin 1 <=> S-Adenosyl-L-homocysteine + dihydrosirohydrochlorin  (cytosol)
   Genes: BD70_RS23680

12. S adenosyl L methionine uroporphyrinogen III C methyltransferase
   S-Adenosyl-L-methionine + Uroporphyrinogen III <=> S-Adenosyl-L-homocysteine + H+ + Precorrin 1  (cytosol)
   Genes: BD70_RS23680

13. sirohydrochlorin dehydrogenase (NAD), EC 1.3.1.76, 2.1.1.107
   dihydrosirohydrochlorin + NAD+ => H+ + NADH + sirohydrochlorin  (cytosol)
   Genes: 1005461.3.4392_1.peg or 1005461.3.4392_1.peg

14. sirohydrochlorin ferrochelatase, EC 2.1.1.107, 1.3.1.76, 4.99.1.4
   Fe2+ + sirohydrochlorin => 3 H+ + Siroheme  (cytosol)
   Genes: BD70_RS23680

15. precorrin-5 C1-methyltransferase, EC 2.1.1.-
   S-Adenosyl-L-methionine + cobalt-precorrin 5 + H2O => Acetaldehyde + S-Adenosyl-L-homocysteine + cobalt-precorrin 6 + H+  (cytosol)

16. Oxygen Independent coproporphyrinogen-III oxidase, EC 1.3.99.22
   2 S-Adenosyl-L-methionine + Coproporphyrinogen III => 2 CO2 + 2 5-Deoxyadenosine + 2 L-methionine + Protoporphyrinogen IX  (cytosol)
   Genes: BD70_RS26715

17. protoporphyrinogen oxidase (anaerobic), EC 1.3.3.4
   3 Fumarate + Protoporphyrinogen IX => Protoporphyrin + 3 Succinate  (cytosol)
   Genes: BD70_RS26655

18. cob(II)yrinic acid a,c-diamide reductase, EC 1.16.8.1
   2 Cob(II)yrinate a,c diamide + NADH => 2 Cob(I)yrinate a,c diamide + H+ + NAD+  (cytosol)

19. cob(I)yrinic acid a,c-diamide adenosyltransferase, EC 2.5.1.17
   ATP + Cob(I)yrinate a,c diamide + H+ => Adenosyl cobyrinate diamide + triphosphate(5-)  (cytosol)
   Genes: 1005461.3.1041_31.peg or 1005461.3.1948_31.peg

20. L threonine kinase, EC 2.7.1.177
   ATP + L-threonine => ADP + H+ + L-Threonine O-3-phosphate  (cytosol)

21. alpha-ribazole 5-phosphate phosphatase, EC 3.1.3.-
   N1-(5-Phospho-alpha-D-ribosyl)-5,6-dimethylbenzimidazole + H2O => phosphate + N1-(alpha-D-ribosyl)-5,6-dimethylbenzimidazole  (cytosol)
   Genes: BD70_RS04950

Genes: 1005461.3.2758_35.peg, WP_001322278.1, 1005461.3.1622.peg, BD70_RS15260, WP_000951872.1, BD70_RS01705, 1005461.3.2757_37.peg, BD70_RS05400, BD70_RS10825, BD70_RS26715, 1005461.3.1041_31.peg, 1005461.3.1948_31.peg, BD70_RS23680, BD70_RS26655, BD70_RS04950, 1005461.3.4392_1.peg

Subsystem: Vitamin B12 metabolism